One subsystem of AGORA2 Staphylococcus aureus HI168, a genome-scale metabolic model of Staphylococcus aureus HI168, version 2.01: 5 reactions and 4 genes.

- ATP + H+ + Propionate -> Propinol adenylate + Diphosphate in the cytosol. Propanoate:CoA ligase (AMP-forming) irreversible, encoded by SW7_RS15400.
- Propinol adenylate + CoA <-> AMP + H+ + Propanoyl-CoA in the cytosol. Propinol Adenylate:Coa Ligase (AMP-Forming) Ec:6.2.1.17 Ec:6.2.1.1, encoded by SW7_RS15400. MetaNetX MNXR5630.
- ATP + D-glycerate -> 3-Phospho-D-glycerate + ADP + H+ in the cytosol. ATP:(R)-Glycerate 3-Phosphotransferase Ec:2.7.1.31, encoded by SW7_RS05610 or SW7_RS10700. MetaNetX MNXR2756.
- Isocitrate + NADP+ <-> oxalatosuccinate(3-) + H+ + NADPH in the cytosol. Isocitrate:NADP+ Oxidoreductase (Decarboxylating) Ec:1.1.1.42, encoded by SW7_RS15205. KEGG R01899; MetaNetX MNXR105340.
- oxalatosuccinate(3-) + H+ -> 2-Oxoglutarate + CO2 in the cytosol. Oxalosuccinate:NADP+ Oxidoreductase (Decarboxylating) Ec:1.1.1.42, encoded by SW7_RS15205. KEGG R00268; MetaNetX MNXR105305.

Subsystem: Unassigned